Novobiocin biosynthesis - Campylobacter coli CVM N29710
KEGG pathway ccc00401
Organism: Campylobacter coli CVM N29710 (Prokaryotes > Bacteria > Campylobacterota > Campylobacter)
Projected from a reference pathway through KEGG orthologs, so not all of it need apply to this organism.
Class: Metabolism > Biosynthesis of other secondary metabolites

Reactions
  L-Tyrosine <=> 3-(4-Hydroxyphenyl)pyruvate. L-Tyrosine + 2-Oxoglutarate <=> 3-(4-Hydroxyphenyl)pyruvate + L-Glutamate (R00734, EC 2.6.1.1, 2.6.1.9). Catalysed by aspartate aminotransferase: G157_05110; histidinol-phosphate aminotransferase: G157_07065.
  Prephenate => 3-(4-Hydroxyphenyl)pyruvate. Prephenate + NAD+ <=> 3-(4-Hydroxyphenyl)pyruvate + CO2 + NADH + H+ (R01728, EC 1.3.1.12). Catalysed by prephenate dehydrogenase: G157_08035.
